One subsystem of SRR9275468.asm1 (Gibbons-Lab/2021_microbiome_course_data), a genome-scale metabolic model of an organism or community that the file does not name: 8 reactions and 13 genes.
The model file names no subsystems; reactions are grouped by the subsystem or pathway that their identifiers have in BiGG, VMH, KEGG or MetaCyc, so a group may be only a fragment of its pathway.

- L-Glutamine + H2O => L-Glutamate + Ammonium in the periplasm. Glutaminase (EC 1.4.1.13, 1.4.7.1, 3.5.1.2, 3.5.1.38, 4.3.3.6, 6.3.4.2, 6.3.5.2, 6.3.5.4, 6.3.5.5), encoded by k79_356_58.
- ATP + L-Glutamate + Ammonium => ADP + L-Glutamine + H+ + Phosphate in the cytosol. Glutamine synthetase (EC 6.3.1.2), encoded by k79_325_2.
- L-Glutamine + H2O => L-Glutamate + Ammonium in the cytosol. Glutaminase (EC 1.4.1.13, 1.4.7.1, 3.5.1.2, 3.5.1.38, 4.3.3.6, 6.3.4.2, 6.3.5.2, 6.3.5.4, 6.3.5.5), encoded by k79_140_14 or k79_429_14 or k79_429_28 or k79_49_10 or k79_49_9.
- L-Glutamate + H+ => 4-Aminobutanoate + CO2 in the cytosol. Glutamate Decarboxylase (EC 4.1.1.15), encoded by k79_140_15 or k79_44_41.
- L-Glutamate + H2O + NAD+ <=> 2-Oxoglutarate + H+ + NADH + Ammonium in the cytosol. Glutamate dehydrogenase  NAD (EC 1.4.1.2, 1.4.1.3, 1.4.1.4), encoded by k79_22_97.
- L-Glutamate + H2O + NADP+ <=> 2-Oxoglutarate + H+ + NADPH + Ammonium in the cytosol. Glutamate dehydrogenase (NADP) (EC 1.4.1.13, 1.4.1.3, 1.4.1.4), encoded by k79_22_97 or (k79_429_28 and k79_49_6).
- 2-Oxoglutarate + L-Glutamine + H+ + NADH => 2 L-Glutamate + NAD+ in the cytosol. Glutamate synthase  NADH2 (EC 1.4.1.14), encoded by k79_140_47 or k79_429_28 or k79_49_6 or (k79_49_4 and k79_49_6).
- 2-Oxoglutarate + L-Glutamine + H+ + NADPH => 2 L-Glutamate + NADP+ in the cytosol. Glutamate synthase (NADPH) (EC 1.4.1.13), encoded by k79_140_47 or k79_429_28 or k79_49_6 or (k79_429_28 and k79_49_6) or (k79_49_4 and k79_49_6).

Genes: k79_325_2, k79_140_15, k79_44_41, k79_22_97, k79_429_28, k79_49_6, k79_140_14, k79_429_14, k79_49_10, k79_49_9, k79_356_58, k79_140_47, k79_49_4

Subsystem: Glutamate metabolism